Pathway: Metabolic pathways - Candidatus Nitrosopumilus sediminis (part 4 of 4)
KEGG pathway nir01100
Organism: Candidatus Nitrosopumilus sediminis (Prokaryotes > Archaea > Nitrososphaerota > Nitrosopumilus)
Projected from a reference pathway through KEGG orthologs, so not all of it need apply to this organism.

## Further reactions
L-erythro-4-Hydroxyglutamate <=> L-4-Hydroxyglutamate semialdehyde. L-erythro-4-Hydroxyglutamate + NADH + H+ <=> L-4-Hydroxyglutamate semialdehyde + NAD+ + H2O (R05051, EC 1.2.1.88). Catalysed by 1-pyrroline-5-carboxylate dehydrogenase: NSED_08130.
Glyoxylate <=> Glycolate. Glycolate + Acceptor <=> Glyoxylate + Reduced acceptor (R00476, EC 1.1.99.14). Catalysed by glycolate dehydrogenase FAD-linked subunit: NSED_03790.
Glycine <=> L-2-Amino-3-oxobutanoic acid. Acetyl-CoA + Glycine <=> CoA + L-2-Amino-3-oxobutanoic acid (R00371, EC 2.3.1.29). Catalysed by glycine C-acetyltransferase: NSED_04530.
Acetate <=> Acetyl adenylate. ATP + Acetate <=> Diphosphate + Acetyl adenylate (R00316, EC 6.2.1.1). Catalysed by acetyl-CoA synthetase: NSED_03630, NSED_04840.
Acetyl adenylate <=> Acetyl-CoA. Acetyl adenylate + CoA <=> AMP + Acetyl-CoA (R00236, EC 6.2.1.1). Catalysed by acetyl-CoA synthetase: NSED_03630, NSED_04840.
Acetyl phosphate <=> Acetate. Acetyl phosphate + H2O <=> Acetate + Orthophosphate (R00317, EC 3.6.1.7). Catalysed by acylphosphatase: NSED_00225.
L-Cysteate <=> 3-Sulfopyruvate. L-Cysteate + 2-Oxoglutarate <=> 3-Sulfopyruvate + L-Glutamate (R02433, EC 2.6.1.1). Catalysed by aspartate aminotransferase: NSED_02765, NSED_04830.
D-Alanine <=> D-Alanyl-D-alanine. ATP + 2 D-Alanine <=> ADP + Orthophosphate + D-Alanyl-D-alanine (R01150, EC 6.3.2.4). Catalysed by D-alanine-D-alanine ligase: NSED_07410.
Pyruvate <=> Mercaptopyruvate. Mercaptopyruvate + Thioredoxin <=> Hydrogen sulfide + Pyruvate + Thioredoxin disulfide (R03105, EC 2.8.1.2). Catalysed by thiosulfate/3-mercaptopyruvate sulfurtransferase: NSED_02285, NSED_03425, NSED_09030.
3-Sulfinylpyruvate <=> 3-Sulfino-L-alanine. 3-Sulfino-L-alanine + 2-Oxoglutarate <=> 3-Sulfinylpyruvate + L-Glutamate (R02619, EC 2.6.1.1). Catalysed by aspartate aminotransferase: NSED_02765, NSED_04830.
L-Cysteine + [Enzyme]-cysteine <=> [Enzyme]-S-sulfanylcysteine. [Enzyme]-cysteine + L-Cysteine <=> [Enzyme]-S-sulfanylcysteine + L-Alanine (R07460, EC 2.8.1.7). Catalysed by cysteine desulfurase: NSED_01640.
Mercaptopyruvate <=> L-Cysteine. L-Cysteine + 2-Oxoglutarate <=> Mercaptopyruvate + Glutamate (R00896, EC 2.6.1.1). Catalysed by aspartate aminotransferase: NSED_02765, NSED_04830.
Phosphoenolpyruvate <=> Enolpyruvoyl-2-diphospho-5'-guanosine. Phosphoenolpyruvate + GTP <=> Enolpyruvoyl-2-diphospho-5'-guanosine + Diphosphate (R12646, EC 2.7.7.105). Catalysed by 2-phospho-L-lactate/phosphoenolpyruvate guanylyltransferase: NSED_03220.
Enolpyruvoyl-2-diphospho-5'-guanosine <=> Dehydro coenzyme F420-0. Enolpyruvoyl-2-diphospho-5'-guanosine + 7,8-Didemethyl-8-hydroxy-5-deazariboflavin <=> GMP + Dehydro coenzyme F420-0 (R12648, EC 2.7.8.28). Catalysed by LPPG:FO 2-phospho-L-lactate transferase: NSED_03225.
L-Threonine O-3-phosphate <=> D-1-Aminopropan-2-ol O-phosphate. L-Threonine O-3-phosphate <=> D-1-Aminopropan-2-ol O-phosphate + CO2 (R06530, EC 4.1.1.81). Catalysed by threonine-phosphate decarboxylase: NSED_00580.
Glyoxylate <=> Glycolate. Glycolate + NAD+ <=> Glyoxylate + NADH + H+ (R00717, EC 1.1.1.26). Catalysed by glyoxylate reductase: NSED_02140.
D-Glutamate <=> D-Glutamine. D-Glutamine + H2O <=> D-Glutamate + Ammonia (R01579, EC 3.5.1.2). Catalysed by phosphoribosylformylglycinamidine synthase subunit PurQ / glutaminase: NSED_04320.
4-Hydroxybutanoic acid <=> 4-Hydroxybutyryl-CoA. 4-Hydroxybutanoic acid + ATP + CoA <=> 4-Hydroxybutyryl-CoA + ADP + Orthophosphate (R10758, EC 6.2.1.56). Catalysed by 4-hydroxybutyrate---CoA ligase (ADP-forming): NSED_00830.
(S)-3-Hydroxyisobutyrate <=> (S)-Methylmalonate semialdehyde. (S)-3-Hydroxyisobutyrate + NAD+ <=> (S)-Methylmalonate semialdehyde + NADH + H+ (R05066, EC 1.1.1.31). Catalysed by 3-hydroxyisobutyrate dehydrogenase: NSED_03265.
L-Tyrosine + 3,4-Dihydroxy-L-phenylalanine <=> Dopaquinone. 3,4-Dihydroxy-L-phenylalanine + L-Tyrosine + Oxygen <=> Dopaquinone + 3,4-Dihydroxy-L-phenylalanine + H2O (R02078, EC 1.14.18.1). Catalysed by tyrosinase: NSED_00525.
Itaconate <=> Itaconyl-CoA. ATP + Itaconate + CoA <=> ADP + Orthophosphate + Itaconyl-CoA (R02404, EC 6.2.1.5). Catalysed by succinyl-CoA synthetase alpha subunit: NSED_06510; succinyl-CoA synthetase beta subunit: NSED_06505.
6-Deoxy-5-ketofructose 1-phosphate <=> 2-Amino-3,7-dideoxy-D-threo-hept-6-ulosonic acid. L-Aspartate 4-semialdehyde + 6-Deoxy-5-ketofructose 1-phosphate <=> 2-Amino-3,7-dideoxy-D-threo-hept-6-ulosonic acid + Hydroxypyruvaldehyde phosphate (R08568, EC 2.2.1.10). Catalysed by fructose-bisphosphate aldolase / 2-amino-3,7-dideoxy-D-threo-hept-6-ulosonate synthase: NSED_02805.
2-Amino-3,7-dideoxy-D-threo-hept-6-ulosonic acid <=> 3-Dehydroquinate. 2-Amino-3,7-dideoxy-D-threo-hept-6-ulosonic acid + H2O + NAD+ <=> 3-Dehydroquinate + Ammonia + NADH + H+ (R08569, EC 1.4.1.24). Catalysed by 3-dehydroquinate synthase II: NSED_02800.
GTP <=> Guanosine 3'-diphosphate 5'-triphosphate. ATP + GTP <=> AMP + Guanosine 3'-diphosphate 5'-triphosphate (R00429, EC 2.7.6.5). Catalysed by GTP pyrophosphokinase: NSED_05985.
Guanosine 3',5'-bis(diphosphate) <=> GDP. Guanosine 3',5'-bis(diphosphate) + H2O <=> GDP + Diphosphate (R00336, EC 3.1.7.2). Catalysed by guanosine-3',5'-bis(diphosphate) 3'-pyrophosphohydrolase: NSED_01080.
GTP <=> 3',5'-Cyclic GMP. GTP <=> 3',5'-Cyclic GMP + Diphosphate (R00434, EC 4.6.1.1). Catalysed by adenylate cyclase: NSED_04685, NSED_06620, NSED_08535.
dGTP <=> dGMP. dGTP + H2O <=> dGMP + Diphosphate (R01855, EC 3.6.1.-). Catalysed by XTP/dITP diphosphohydrolase: NSED_08415.
GTP <=> 2-Amino-5-formylamino-6-(5-phospho-D-ribosylamino)pyrimidin-4(3H)-one. GTP + 3 H2O <=> 2-Amino-5-formylamino-6-(5-phospho-D-ribosylamino)pyrimidin-4(3H)-one + 2 Orthophosphate (R07306, EC 3.5.4.29). Catalysed by GTP cyclohydrolase IIa: NSED_08735.
GTP <=> dGTP. GTP + Formate <=> dGTP + CO2 + H2O (R11633, EC 1.1.98.6). Catalysed by ribonucleoside-triphosphate reductase (formate): NSED_08875.
Tetrahydrofolate <=> 10-Formyltetrahydrofolate. 10-Formyltetrahydrofolate + H2O <=> Formate + Tetrahydrofolate (R00944, EC 3.5.1.10). Catalysed by formyltetrahydrofolate deformylase: NSED_00940.
Folinic acid <=> 5,10-Methenyltetrahydrofolate. ATP + Folinic acid + H+ <=> ADP + Orthophosphate + 5,10-Methenyltetrahydrofolate (R02301, EC 6.3.3.2). Catalysed by 5-formyltetrahydrofolate cyclo-ligase: NSED_06480.
Tetrahydrofolate <=> 5,10-Methenyltetrahydrofolate. 5'-Phosphoribosylglycinamide + 5,10-Methenyltetrahydrofolate + H2O <=> 5'-Phosphoribosyl-N-formylglycinamide + Tetrahydrofolate (R04326, EC 2.1.2.2). Catalysed by phosphoribosylglycinamide formyltransferase 1: NSED_06460.
Thiosulfate <=> Sulfite. Thiosulfate + Cyanide ion <=> Sulfite + Thiocyanate (R01931, EC 2.8.1.1). Catalysed by thiosulfate/3-mercaptopyruvate sulfurtransferase: NSED_02285, NSED_03425, NSED_09030.
AMP <=> Adenine. AMP + Diphosphate <=> Adenine + 5-Phospho-alpha-D-ribose 1-diphosphate (R00190, EC 2.4.2.7). Catalysed by adenine phosphoribosyltransferase: NSED_07590.
P1,P4-Bis(5'-adenosyl)tetraphosphate <=> ATP. P1,P4-Bis(5'-adenosyl)tetraphosphate + H2O <=> ATP + AMP (R00184, EC 3.6.1.17). Catalysed by bis(5'-nucleosidyl)-tetraphosphatase: NSED_07780.
ATP <=> 3',5'-Cyclic AMP. ATP <=> 3',5'-Cyclic AMP + Diphosphate (R00089, EC 4.6.1.1). Catalysed by adenylate cyclase: NSED_04685, NSED_06620, NSED_08535.
3',5'-Cyclic AMP <=> AMP. 3',5'-Cyclic AMP + H2O <=> AMP (R00191, EC 3.1.4.53). Catalysed by 3',5'-cyclic-AMP phosphodiesterase: NSED_07505.
dADP <=> dAMP. ATP + dAMP <=> ADP + dADP (R01547, EC 2.7.4.3). Catalysed by adenylate kinase: NSED_01950; adenylate kinase: NSED_08440.
ATP <=> dATP. ATP + Formate <=> dATP + CO2 + H2O (R11634, EC 1.1.98.6). Catalysed by ribonucleoside-triphosphate reductase (formate): NSED_08875.
Cob(I)yrinate a,c diamide <=> Adenosyl cobyrinate a,c diamide. Cob(I)yrinate a,c diamide + ATP <=> Adenosyl cobyrinate a,c diamide + Triphosphate (R05220, EC 2.5.1.17). Catalysed by cob(I)alamin adenosyltransferase: NSED_04725; cob(I)alamin adenosyltransferase: NSED_00085.
1-(5'-Phosphoribosyl)-5-amino-4-imidazolecarboxamide <=> 5-Amino-4-imidazolecarboxyamide. 1-(5'-Phosphoribosyl)-5-amino-4-imidazolecarboxamide + Diphosphate <=> 5-Amino-4-imidazolecarboxyamide + 5-Phospho-alpha-D-ribose 1-diphosphate (R04378, EC 2.4.2.7). Catalysed by adenine phosphoribosyltransferase: NSED_07590.
Hypoxanthine <=> Adenine. Adenine + H2O <=> Hypoxanthine + Ammonia (R01244, EC 3.5.4.2). Catalysed by adenine deaminase: NSED_00615.
3-Methyl-2-oxobutanoic acid <=> L-Valine. L-Valine + Pyruvate <=> 3-Methyl-2-oxobutanoic acid + L-Alanine (R01215, EC 2.6.1.66). Catalysed by alanine-synthesizing transaminase: NSED_00360.
D-Fructose <=> D-Fructose 6-phosphate. ATP + D-Fructose <=> ADP + D-Fructose 6-phosphate (R00760, EC 2.7.1.4). Catalysed by fructokinase: NSED_00625.
D-Fructose 1-phosphate <=> Glycerone phosphate. D-Fructose 1-phosphate <=> Glycerone phosphate + D-Glyceraldehyde (R02568, EC 4.1.2.13). Catalysed by fructose 1,6-bisphosphate aldolase/phosphatase: NSED_06095; fructose-bisphosphate aldolase / 2-amino-3,7-dideoxy-D-threo-hept-6-ulosonate synthase: NSED_02805.
CDP <=> CMP. ATP + CMP <=> ADP + CDP (R00512, EC 2.7.4.25). Catalysed by CMP/dCMP kinase: NSED_01960.
dUDP <=> dUMP. ATP + dUMP <=> ADP + dUDP (R02098, EC 2.7.4.9). Catalysed by dTMP kinase: NSED_09085.
dUMP <=> dCMP. dCMP + H2O <=> dUMP + Ammonia (R01663, EC 3.5.4.12). Catalysed by dCMP deaminase: NSED_05400.
dUTP <=> UTP. UTP + Formate <=> dUTP + CO2 + H2O (R11635, EC 1.1.98.6). Catalysed by ribonucleoside-triphosphate reductase (formate): NSED_08875.
CTP <=> dCTP. CTP + Formate <=> dCTP + CO2 + H2O (R11636, EC 1.1.98.6). Catalysed by ribonucleoside-triphosphate reductase (formate): NSED_08875.
L-Serine <=> 5,10-Methylenetetrahydromethanopterin. L-Serine + 5,6,7,8-Tetrahydromethanopterin <=> 5,10-Methylenetetrahydromethanopterin + Glycine + H2O (R09099, EC 2.1.2.1). Catalysed by glycine hydroxymethyltransferase: glyA.
Heme <=> Heme O. Heme + H2O + trans,trans-Farnesyl diphosphate <=> Heme O + Diphosphate (R07411, EC 2.5.1.141). Catalysed by heme o synthase: NSED_00560, NSED_06870.
alpha-D-Ribose 1-phosphate <=> D-Ribose 5-phosphate (R01057, EC 5.4.2.2). Catalysed by phosphomannomutase / phosphoglucomutase: NSED_00945.
Riboflavin <=> FMN. CTP + Riboflavin <=> CDP + FMN (R08574, EC 2.7.1.161). Catalysed by riboflavin kinase, archaea type: NSED_07210.
Thiamin diphosphate <=> Thiamin triphosphate. Thiamin diphosphate + ADP <=> Thiamin triphosphate + AMP (R11319, EC 2.7.4.3). Catalysed by adenylate kinase: NSED_01950.
Inositol 1-phosphate <=> myo-Inositol. Inositol 1-phosphate + H2O <=> myo-Inositol + Orthophosphate (R01185, EC 3.1.3.25). Catalysed by myo-inositol-1(or 4)-monophosphatase: NSED_01240.
2-Polyprenyl-6-methoxy-1,4-benzoquinone <=> 2-Polyprenyl-3-methyl-6-methoxy-1,4-benzoquinone. 2-Polyprenyl-6-methoxy-1,4-benzoquinone + S-Adenosyl-L-methionine <=> 2-Polyprenyl-3-methyl-6-methoxy-1,4-benzoquinone + S-Adenosyl-L-homocysteine (R08774). Catalysed by demethylmenaquinone methyltransferase / 2-methoxy-6-polyprenyl-1,4-benzoquinol methylase: NSED_00455, NSED_07285.
Undecaprenyl-diphospho-N-acetylmuramoyl-L-alanyl-D-glutamyl-meso-2,6-diaminopimeloyl-D-alanyl-D-alanine <=> Undecaprenyl-diphospho-N-acetylmuramoyl-(N-acetylglucosamine)-L-alanyl-D-glutamyl-meso-2,6-diaminopimeloyl-D-alanyl-D-alanine. Undecaprenyl-diphospho-N-acetylmuramoyl-L-alanyl-D-glutamyl-meso-2,6-diaminopimeloyl-D-alanyl-D-alanine + UDP-N-acetyl-alpha-D-glucosamine <=> Undecaprenyl-diphospho-N-acetylmuramoyl-(N-acetylglucosamine)-L-alanyl-D-glutamyl-meso-2,6-diaminopimeloyl-D-alanyl-D-alanine + UDP (R05032, EC 2.4.1.227). Catalysed by UDP-N-acetylglucosamine--N-acetylmuramyl-(pentapeptide) pyrophosphoryl-undecaprenol N-acetylglucosamine transferase: NSED_00450.
NAD+ <=> NADP+. ATP + NAD+ <=> ADP + NADP+ (R00104, EC 2.7.1.23). Catalysed by NAD+ kinase: NSED_02280, NSED_05145.
NAD+ <=> Nicotinamide. NAD+ + Histone N6-acetyl-L-lysine + H2O <=> Nicotinamide + Histone-L-lysine + O-Acetyl-ADP-ribose + H+ (R10633, EC 2.3.1.286). Catalysed by NAD-dependent protein deacetylase/lipoamidase: NSED_09520.
NAD+ <=> Nicotinamide. NAD+ + Protein N6-acetyl-L-lysine + H2O <=> Nicotinamide + Protein lysine + O-Acetyl-ADP-ribose + H+ (R10634, EC 2.3.1.286). Catalysed by NAD-dependent protein deacetylase/lipoamidase: NSED_09520.
dCDP <=> dCMP. ATP + dCMP <=> ADP + dCDP (R01665, EC 2.7.4.25). Catalysed by CMP/dCMP kinase: NSED_01960.
Links Coenzyme M + 5-Methyl-H4SPT and 2-(Methylthio)ethanesulfonate + Tetrahydrosarcinapterin. 5-Methyl-H4SPT + Coenzyme M + 2 Sodium cation(side 1) <=> Tetrahydrosarcinapterin + 2-(Methylthio)ethanesulfonate + 2 Sodium cation(side 2) (R12291, EC 7.2.1.4). Catalysed by tetrahydromethanopterin S-methyltransferase subunit A: NSED_09300.
Indole <=> L-Tryptophan. L-Serine + Indole <=> L-Tryptophan + H2O (R00674, EC 4.2.1.20). Catalysed by tryptophan synthase alpha chain: NSED_05130; tryptophan synthase beta chain: NSED_05125.
O-Phospho-L-serine <=> L-Cysteine. O-Phospho-L-serine + Hydrogen sulfide <=> L-Cysteine + Orthophosphate (R07274, EC 2.5.1.47). Catalysed by cysteine synthase: NSED_08340.
7,8-Diaminononanoate <=> 8-Amino-7-(carboxyamino)nonanoate. 7,8-Diaminononanoate + CO2 <=> 8-Amino-7-(carboxyamino)nonanoate (R12933, EC 6.3.3.3). Catalysed by dethiobiotin synthetase: NSED_04545.
Biotin <=> Biotinyl-5'-AMP. ATP + Biotin <=> Diphosphate + Biotinyl-5'-AMP (R01074, EC 6.3.4.15). Catalysed by BirA family transcriptional regulator, biotin operon repressor / biotin---[acetyl-CoA-carboxylase] ligase: NSED_05680.
Biotinyl-5'-AMP <=> Holo-[carboxylase]. Biotinyl-5'-AMP + Apo-[carboxylase] <=> AMP + Holo-[carboxylase] (R05145, EC 6.3.4.15). Catalysed by BirA family transcriptional regulator, biotin operon repressor / biotin---[acetyl-CoA-carboxylase] ligase: NSED_05680.
Urea <=> HCO3-. Urea + 2 H2O <=> HCO3- + 2 Ammonia (R13420, EC 3.5.1.5). Catalysed by urease subunit alpha: ureC (NSED_07645); urease subunit beta: NSED_07650; urease subunit gamma: NSED_07655.
4a-Hydroxytetrahydrobiopterin <=> Dihydrobiopterin. 4a-Hydroxytetrahydrobiopterin <=> Dihydrobiopterin + H2O (R04734, EC 4.2.1.96). Catalysed by 4a-hydroxytetrahydrobiopterin dehydratase: NSED_08030.
O-Acetyl-L-serine <=> S-Sulfo-L-cysteine. O-Acetyl-L-serine + Thiosulfate <=> S-Sulfo-L-cysteine + Acetate (R03132, EC 2.5.1.144). Catalysed by S-sulfo-L-cysteine synthase (O-acetyl-L-serine-dependent): NSED_03500.
Ectoine <=> 5-Hydroxyectoine. Ectoine + 2-Oxoglutarate + Oxygen <=> 5-Hydroxyectoine + Succinate + CO2 (R08050, EC 1.14.11.55). Catalysed by ectoine hydroxylase: NSED_02010.
Reduced FMN <=> FMN. Reduced FMN + NADP+ <=> FMN + NADPH + H+ (R05706, EC 1.5.1.39). Catalysed by FMN reductase [NAD(P)H]: NSED_03660.
Reduced FMN <=> Dimethylbenzimidazole. Reduced FMN + Oxygen <=> Dimethylbenzimidazole + D-Erythrose 4-phosphate + H2O (R09083, EC 1.13.11.79). Catalysed by 5,6-dimethylbenzimidazole synthase: NSED_09240.
Reduced FMN <=> Prenylated FMNH2. Dimethylallyl phosphate + Reduced FMN <=> Prenylated FMNH2 + Orthophosphate (R11225, EC 2.5.1.129). Catalysed by flavin prenyltransferase: NSED_04290.
Propanoate <=> Propanoyl-CoA. ATP + Propanoate + CoA <=> AMP + Diphosphate + Propanoyl-CoA (R00925, EC 6.2.1.1). Catalysed by acetyl-CoA synthetase: NSED_03630, NSED_04840.
myo-Inositol 4-phosphate <=> myo-Inositol. myo-Inositol 4-phosphate + H2O <=> myo-Inositol + Orthophosphate (R01186, EC 3.1.3.25). Catalysed by myo-inositol-1(or 4)-monophosphatase: NSED_01240.
3,4-Dihydroxymandelaldehyde <=> 3,4-Dihydroxyphenylethyleneglycol. 3,4-Dihydroxyphenylethyleneglycol + NAD+ <=> 3,4-Dihydroxymandelaldehyde + NADH + H+ (R04880, EC 1.1.1.1). Catalysed by alcohol dehydrogenase, propanol-preferring: NSED_02630, NSED_06790.
Creatinine <=> Creatine. Creatinine + H2O <=> Creatine (R01884, EC 3.5.2.10). Catalysed by creatinine amidohydrolase: NSED_00935.
N-Methylhydantoin <=> N-Carbamoylsarcosine. ATP + N-Methylhydantoin + 2 H2O <=> ADP + Orthophosphate + N-Carbamoylsarcosine (R03187, EC 3.5.2.14). Catalysed by N-methylhydantoinase A: NSED_05840.
L-Glutamate 5-semialdehyde <=> L-Glutamate. L-Glutamate 5-semialdehyde + NAD+ + H2O <=> L-Glutamate + NADH + H+ (R00245, EC 1.2.1.88). Catalysed by 1-pyrroline-5-carboxylate dehydrogenase: NSED_08130.
3'-Phosphoadenylyl sulfate <=> Adenylyl sulfate. 3'-Phosphoadenylyl sulfate + H2O <=> Adenylyl sulfate + Orthophosphate (R00508, EC 3.1.3.7). Catalysed by 3'(2'), 5'-bisphosphate nucleotidase: NSED_09760.
D-Glucose 6-phosphate <=> D-Fructose 6-phosphate (R00771, EC 5.3.1.9). Catalysed by glucose/mannose-6-phosphate isomerase: NSED_00490.
D-Glucose 6-phosphate <=> 1D-myo-Inositol 3-phosphate (R07324, EC 5.5.1.4). Catalysed by myo-inositol-1-phosphate synthase: NSED_03345.
Glutathione <=> Cys-Gly. Glutathione + H2O <=> Cys-Gly + L-Glutamate (R00494, EC 3.4.19.13). Catalysed by gamma-glutamyltranspeptidase / glutathione hydrolase: NSED_07395.
Cys-Gly <=> Glycine + L-Cysteine. Cys-Gly + H2O <=> L-Cysteine + Glycine (R00899, EC 3.4.11.1). Catalysed by leucyl aminopeptidase: NSED_01430.
Glutathione <=> (5-L-Glutamyl)-L-amino acid. Glutathione + L-Amino acid <=> Cys-Gly + (5-L-Glutamyl)-L-amino acid (R01262, EC 2.3.2.2). Catalysed by gamma-glutamyltranspeptidase / glutathione hydrolase: NSED_07395.
R-S-Glutathione <=> R-S-Cysteinylglycine. R-S-Glutathione + H2O <=> R-S-Cysteinylglycine + L-Glutamate (R03916, EC 2.3.2.2). Catalysed by gamma-glutamyltranspeptidase / glutathione hydrolase: NSED_07395.
R-S-Cysteinylglycine <=> S-Substituted L-cysteine. R-S-Cysteinylglycine + H2O <=> S-Substituted L-cysteine + Glycine (R04951, EC 3.4.11.1). Catalysed by leucyl aminopeptidase: NSED_01430.
L-Asparagine <=> L-Aspartate. ATP + L-Aspartate + L-Glutamine + H2O <=> AMP + Diphosphate + L-Asparagine + L-Glutamate (R00578, EC 6.3.5.4). Catalysed by asparagine synthase (glutamine-hydrolysing): NSED_05220, NSED_08025.
ITP <=> IMP. ITP + H2O <=> IMP + Diphosphate (R00720, EC 3.6.1.66). Catalysed by XTP/dITP diphosphohydrolase: NSED_08415.
ITP <=> IDP. ATP + IDP <=> ADP + ITP (R00722, EC 2.7.4.6). Catalysed by nucleoside-diphosphate kinase: NSED_00965.
Ethanol <=> Acetaldehyde. Ethanol + NAD+ <=> Acetaldehyde + NADH + H+ (R00754, EC 1.1.1.1). Catalysed by alcohol dehydrogenase, propanol-preferring: NSED_02630, NSED_06790.
D-Sorbitol <=> D-Fructose. D-Sorbitol + NAD+ <=> D-Fructose + NADH + H+ (R00875, EC 1.1.1.14). Catalysed by L-iditol 2-dehydrogenase: NSED_06285.
P1,P4-Bis(5'-uridyl) tetraphosphate <=> UTP. P1,P4-Bis(5'-uridyl) tetraphosphate + H2O <=> UTP + UMP (R00969, EC 3.6.1.17). Catalysed by bis(5'-nucleosidyl)-tetraphosphatase: NSED_07780.
Dolichyl phosphate D-mannose <=> GDP-mannose + Dolichyl phosphate. GDP-mannose + Dolichyl phosphate <=> GDP + Dolichyl phosphate D-mannose (R01009, EC 2.4.1.83). Catalysed by dolichol-phosphate mannosyltransferase: NSED_03920, NSED_09940.
ADP-ribose <=> D-Ribose 5-phosphate. ADP-ribose + H2O <=> AMP + D-Ribose 5-phosphate (R01054, EC 3.6.1.13, 3.6.1.-). Catalysed by ADP-ribose diphosphatase: NSED_09140.
P1,P4-Bis(5'-guanosyl) tetraphosphate <=> GTP. P1,P4-Bis(5'-guanosyl) tetraphosphate + H2O <=> GTP + GMP (R01232, EC 3.6.1.17). Catalysed by bis(5'-nucleosidyl)-tetraphosphatase: NSED_07780.
2-Oxosuccinamate <=> Oxaloacetate. 2-Oxosuccinamate + H2O <=> Oxaloacetate + Ammonia (R00348, EC 3.5.1.3). Catalysed by omega-amidase: NSED_03350.
Cob(I)alamin <=> Cobamide coenzyme. ATP + Cob(I)alamin <=> Triphosphate + Cobamide coenzyme (R01492, EC 2.5.1.17). Catalysed by cob(I)alamin adenosyltransferase: NSED_04725; cob(I)alamin adenosyltransferase: NSED_00085.
Nicotinamide D-ribonucleotide <=> NAD+. ATP + Nicotinamide D-ribonucleotide <=> Diphosphate + NAD+ (R00137, EC 2.7.7.1). Catalysed by nicotinamide-nucleotide adenylyltransferase: NSED_09220.
(R)-S-Lactoylglutathione <=> Methylglyoxal. (R)-S-Lactoylglutathione <=> Glutathione + Methylglyoxal (R02530, EC 4.4.1.5). Catalysed by lactoylglutathione lyase: NSED_04700.
beta-D-Fructose 6-phosphate <=> alpha-D-Glucose 6-phosphate. alpha-D-Glucose 6-phosphate <=> beta-D-Fructose 6-phosphate (R02740, EC 5.3.1.9). Catalysed by glucose/mannose-6-phosphate isomerase: NSED_00490.
3-Oxoacyl-[acyl-carrier protein] <=> (3R)-3-Hydroxyacyl-[acyl-carrier protein]. (3R)-3-Hydroxyacyl-[acyl-carrier protein] + NADP+ <=> 3-Oxoacyl-[acyl-carrier protein] + NADPH + H+ (R02767, EC 1.1.1.100). Catalysed by 3-oxoacyl-[acyl-carrier protein] reductase: NSED_00335.
MurAc(oyl-L-Ala-D-gamma-Glu-L-Lys-D-Ala-D-Ala)-diphospho-undecaprenol <=> Undecaprenyl-diphospho-N-acetylmuramoyl-(N-acetylglucosamine)-L-alanyl-gamma-D-glutamyl-L-lysyl-D-alanyl-D-alanine. MurAc(oyl-L-Ala-D-gamma-Glu-L-Lys-D-Ala-D-Ala)-diphospho-undecaprenol + UDP-N-acetyl-alpha-D-glucosamine <=> Undecaprenyl-diphospho-N-acetylmuramoyl-(N-acetylglucosamine)-L-alanyl-gamma-D-glutamyl-L-lysyl-D-alanyl-D-alanine + UDP (R05662, EC 2.4.1.227). Catalysed by UDP-N-acetylglucosamine--N-acetylmuramyl-(pentapeptide) pyrophosphoryl-undecaprenol N-acetylglucosamine transferase: NSED_00450.
P1,P4-Bis(5'-xanthosyl) tetraphosphate <=> XTP. P1,P4-Bis(5'-xanthosyl) tetraphosphate + H2O <=> XTP + Xanthosine 5'-phosphate (R02805, EC 3.6.1.17). Catalysed by bis(5'-nucleosidyl)-tetraphosphatase: NSED_07780.
XTP <=> Xanthosine 5'-phosphate. XTP + H2O <=> Xanthosine 5'-phosphate + Diphosphate (R02720, EC 3.6.1.66). Catalysed by XTP/dITP diphosphohydrolase: NSED_08415.
Vinylacetyl-CoA <=> Crotonoyl-CoA (R03031, EC 5.3.3.3). Catalysed by 4-hydroxybutyryl-CoA dehydratase / vinylacetyl-CoA-Delta-isomerase: NSED_00835.
Carbamate <=> Carbamoyl phosphate. ATP + Carbamate <=> ADP + Carbamoyl phosphate (R01395, EC 6.3.5.5). Catalysed by carbamoyl-phosphate synthase small subunit: NSED_06330.
L-Selenocysteine <=> L-Alanine + Hydrogen selenide. L-Selenocysteine + Reduced acceptor <=> Hydrogen selenide + L-Alanine + Acceptor (R03599, EC 4.4.1.16). Catalysed by cysteine desulfurase / selenocysteine lyase: NSED_02495, NSED_09410.
5,6-Dihydroxyindole <=> Indole-5,6-quinone. 2 5,6-Dihydroxyindole + Oxygen <=> 2 Indole-5,6-quinone + 2 H2O (R04884, EC 1.14.18.1). Catalysed by tyrosinase: NSED_00525.
Glutaminyl-tRNA <=> L-Glutamyl-tRNA(Gln). Glutaminyl-tRNA + L-Glutamate + Orthophosphate + ADP <=> L-Glutamyl-tRNA(Gln) + L-Glutamine + ATP + H2O (R03905, EC 6.3.5.7). Catalysed by aspartyl-tRNA(Asn)/glutamyl-tRNA(Gln) amidotransferase subunit A: NSED_04855; aspartyl-tRNA(Asn)/glutamyl-tRNA(Gln) amidotransferase subunit B: NSED_04850; glutamyl-tRNA(Gln) amidotransferase subunit D: NSED_00210.
Phenylpropanoate <=> cis-3-(Carboxy-ethyl)-3,5-cyclo-hexadiene-1,2-diol. Phenylpropanoate + Oxygen + NADH + H+ <=> cis-3-(Carboxy-ethyl)-3,5-cyclo-hexadiene-1,2-diol + NAD+ (R06782, EC 1.14.12.19). Catalysed by 3-phenylpropionate/trans-cinnamate dioxygenase ferredoxin component: NSED_02490.
Selenohomocysteine <=> L-Selenomethionine. Selenohomocysteine + 5-Methyltetrahydropteroyltri-L-glutamate <=> L-Selenomethionine + Tetrahydropteroyltri-L-glutamate (R09365, EC 2.1.1.13). Catalysed by 5-methyltetrahydrofolate--homocysteine methyltransferase: NSED_07100, NSED_07105.
L-Selenomethionine <=> Selenomethionyl-tRNA(Met). ATP + L-Selenomethionine + tRNA(Met) <=> AMP + Diphosphate + Selenomethionyl-tRNA(Met) (R04773, EC 6.1.1.10). Catalysed by methionyl-tRNA synthetase: NSED_05545.
trans-3-Chloroallyl aldehyde <=> trans-3-Chloro-2-propene-1-ol. trans-3-Chloro-2-propene-1-ol + NAD+ <=> trans-3-Chloroallyl aldehyde + NADH + H+ (R05233, EC 1.1.1.1). Catalysed by alcohol dehydrogenase, propanol-preferring: NSED_02630, NSED_06790.
cis-3-Chloroallyl aldehyde <=> cis-3-Chloro-2-propene-1-ol. cis-3-Chloro-2-propene-1-ol + NAD+ <=> cis-3-Chloroallyl aldehyde + NADH + H+ (R05234, EC 1.1.1.1). Catalysed by alcohol dehydrogenase, propanol-preferring: NSED_02630, NSED_06790.
cis-2-Chloro-4-carboxymethylenebut-2-en-1,4-olide <=> 2-Chloromaleylacetate. cis-2-Chloro-4-carboxymethylenebut-2-en-1,4-olide + H2O <=> 2-Chloromaleylacetate (R05511, EC 3.1.1.45). Catalysed by carboxymethylenebutenolidase: NSED_02970.
Cobalt-precorrin 3 <=> Cobalt-precorrin 4. Cobalt-precorrin 3 + S-Adenosyl-L-methionine <=> Cobalt-precorrin 4 + S-Adenosyl-L-homocysteine (R05809, EC 2.1.1.131). Catalysed by precorrin-3B C17-methyltransferase / cobalt-factor III methyltransferase: NSED_09330.
4-Fluoromuconolactone <=> 2-Maleylacetate. 4-Fluoromuconolactone + H2O <=> 2-Maleylacetate + Hydrofluoric acid (R08121, EC 3.1.1.45). Catalysed by carboxymethylenebutenolidase: NSED_02970.
(S)-2-Aminobutanoate <=> 2-Oxobutanoate. (S)-2-Aminobutanoate + 2-Oxoglutarate <=> 2-Oxobutanoate + L-Glutamate (R10991, EC 2.6.1.42). Catalysed by branched-chain amino acid aminotransferase: NSED_00435, NSED_01155.

## Other genes on the map
NSED_08480: cytochrome b/b6 domain-containing protein [K00412]
NSED_08665: hypothetical protein [K02107]
NSED_09005: H+transporting two-sector ATPase alpha/beta subunit [K02117; EC 7.1.2.2, 7.2.2.1]
NSED_09000: V-type ATP synthase subunit B [K02118]
NSED_09050: H(+)-transporting two-sector ATPase [K02119]
NSED_08995: V-type ATPase subunit D [K02120]
NSED_09010: H+transporting two-sector ATPase E subunit [K02121]
NSED_06290: vacuolar H+transporting two-sector ATPase F subunit [K02122]
NSED_09015: V-type ATPase 116 kDa subunit [K02123]
NSED_08990: H+transporting two-sector ATPase subunit C [K02124]
NSED_00395: cytochrome c oxidase subunit I [K02274; EC 7.1.1.9]
NSED_00390: cytochrome c oxidase subunit II [K02275; EC 7.1.1.9]
NSED_09675: FAD-dependent pyridine nucleotide-disulfide oxidoreductase [K03885; EC 1.6.5.9]
NSED_07250: CoA-binding domain-containing protein [K18594; EC 6.2.1.-]

## Modules complete in this genome
Valine/isoleucine biosynthesis, pyruvate => valine / 2-oxobutanoate => isoleucine (M00019)
C10-C20 isoprenoid biosynthesis, bacteria (M00364)
C10-C20 isoprenoid biosynthesis, archaea (M00365)
Lysine biosynthesis, mediated by LysW, 2-aminoadipate => lysine (M00031)
Adenine ribonucleotide biosynthesis, IMP => ADP,ATP (M00049)
Pyrimidine ribonucleotide biosynthesis, UMP => UDP/UTP,CDP/CTP (M00052)
Ectoine biosynthesis, aspartate => ectoine (M00033)
Succinate dehydrogenase, prokaryotes (M00149)
Citrate cycle, first carbon oxidation, oxaloacetate => 2-oxoglutarate (M00010)
PRPP biosynthesis, ribose-5P => PRPP (M00005)
Threonine biosynthesis, aspartate => homoserine => threonine (M00018)
F420 biosynthesis, archaea (M00378)
Assimilatory sulfate reduction, sulfate => H2S (M00176)
Isoleucine biosynthesis, threonine => 2-oxobutanoate => isoleucine (M00570)
V/A-type ATPase, prokaryotes (M00159)
Leucine biosynthesis, 2-oxoisovalerate => 2-oxoisocaproate (M00432)
C5 isoprenoid biosynthesis, mevalonate pathway, archaea (M00849)
dTDP-L-Rha biosynthesis, Glc-1P => dTDP-L-Rha (M00793)
Proline degradation, proline => glutamate (M00970)
Pyridoxal phosphate biosynthesis, R5P + glyceraldehyde-3P + glutamine => pyridoxal-P (M00916)
Thiamine biosynthesis, archaea, AIR (+ NAD+) => TMP/TPP (M00896)
GDP-Man biosynthesis, Fru-6P => GDP-Man (M01000)

## Related pathways
Glycolysis / Gluconeogenesis; Citrate cycle (TCA cycle); Pentose phosphate pathway; Fructose and mannose metabolism; Galactose metabolism; Fatty acid biosynthesis; Fatty acid degradation; Ubiquinone and other terpenoid-quinone biosynthesis; Oxidative phosphorylation; Arginine biosynthesis; Purine metabolism; Pyrimidine metabolism; Alanine, aspartate and glutamate metabolism; Glycine, serine and threonine metabolism; Monobactam biosynthesis; Cysteine and methionine metabolism; Valine, leucine and isoleucine degradation; Valine, leucine and isoleucine biosynthesis; Lysine biosynthesis; Lysine degradation; Arginine and proline metabolism; Histidine metabolism; Tyrosine metabolism; Phenylalanine metabolism; Chlorocyclohexane and chlorobenzene degradation; Benzoate degradation; Fluorobenzoate degradation; Phenylalanine, tyrosine and tryptophan biosynthesis; Novobiocin biosynthesis; beta-Alanine metabolism; Taurine and hypotaurine metabolism; Selenocompound metabolism; Cyanoamino acid metabolism; D-Amino acid metabolism; Glutathione metabolism; Starch and sucrose metabolism; Amino sugar and nucleotide sugar metabolism; Streptomycin biosynthesis; Polyketide sugar unit biosynthesis; Acarbose and validamycin biosynthesis; O-Antigen repeat unit biosynthesis; Exopolysaccharide biosynthesis; Teichoic acid biosynthesis; Glycerolipid metabolism; Inositol phosphate metabolism; Glycerophospholipid metabolism; Pyruvate metabolism; Toluene degradation; Chloroalkane and chloroalkene degradation; Naphthalene degradation; Aminobenzoate degradation; Glyoxylate and dicarboxylate metabolism; Propanoate metabolism; Butanoate metabolism; C5-Branched dibasic acid metabolism; One carbon pool by folate; Methane metabolism; Carbon fixation by Calvin cycle; Other carbon fixation pathways; Thiamine metabolism; Riboflavin metabolism; Vitamin B6 metabolism; Nicotinate and nicotinamide metabolism; Pantothenate and CoA biosynthesis; Biotin metabolism; Folate biosynthesis; Porphyrin metabolism; Terpenoid backbone biosynthesis; Nitrogen metabolism; Sulfur metabolism
